Nitrogen metabolism in an organism or community that the file does not name
Subsystem of P1_H11 (Mvgnu/glyclact), a genome-scale metabolic model of an organism or community that the file does not name. It holds 14 reactions and 14 genes.
The model file names no subsystems; reactions are grouped by the subsystem or pathway that their identifiers have in BiGG, VMH, KEGG or MetaCyc, so a group may be only a fragment of its pathway.

- Dopamine + H2O + O2 → 3,4-Dihydroxyphenylacetaldehyde + Hydrogen peroxide + Ammonium in the periplasm. 4-(2-Aminoethyl)-1,2-benzenediol:oxygen oxidoreductase(deaminating)(flavin-containing) (EC 1.4.3.21, 1.4.3.4, 1.4.9.2, 1.4.99.4), encoded by NHGGOKFI_00294. Rhea 27946, 27947; KEGG R04300; MetaNetX MNXR94989.
- Allantoin + H2O → Allantoate + H+ in the cytosol. Allantoinase (EC 3.5.2.5), encoded by NHGGOKFI_04412. Rhea 30819, 30820; MetaNetX MNXR95769.
- ATP + CO2 + Ammonium ⇌ ADP + Carbamoyl phosphate + 2 H+ in the cytosol. Carbamate kinase (EC 2.7.2.2), encoded by NHGGOKFI_01519 or NHGGOKFI_04080. Rhea 10152, 10153; KEGG R00150; MetaNetX MNXR96482.
- CO2 + H2O ⇌ Carbonic acid in the cytosol. Carboxylic acid dissociation, encoded by NHGGOKFI_03963. MetaNetX MNXR138493.
- H+ + NADH + 2 Nitric oxide → H2O + Nitrous oxide + NAD+ in the cytosol. NADH:flavorubredoxin oxidoreductase (EC 1.7.1.14), encoded by NHGGOKFI_01646 or (NHGGOKFI_01646 and NHGGOKFI_01647). Rhea 29607, 29608; KEGG R02492; MetaNetX MNXR101954.
- H+ + Nitrous oxide + NADH → H2O + Nitrogen + NAD+ in the cytosol. Nitrous oxide reductase (nadh) (EC 1.7.99.6), encoded by NHGGOKFI_00816. MetaNetX MNXR101796.
- NADH + 2 Nitric oxide + 2 O2 → H+ + NAD+ + 2 Nitrate in the cytosol. Nitric oxide dioxygenase (EC 1.14.12.17), encoded by NHGGOKFI_03587. Rhea 19469, 19470; KEGG R05724; MetaNetX MNXR101996.
- NADPH + 2 Nitric oxide + 2 O2 → H+ + NADP+ + 2 Nitrate in the cytosol. Nitric oxide dioxygenase (EC 1.14.12.17), encoded by NHGGOKFI_03587. Rhea 19465, 19466; KEGG R05725; MetaNetX MNXR101997.
- 5 H+ + 3 NADPH + Nitrite → 2 H2O + 3 NADP+ + Ammonium in the cytosol. Nitrite Reductase (NADPH) (EC 1.7.1.4), encoded by NHGGOKFI_02064. Rhea 24632, 24633; KEGG R00789; MetaNetX MNXR102063.
- H2O + O2 + Phenethylamine → Hydrogen peroxide + Ammonium + Phenylacetaldehyde in the periplasm. Phenethylamine oxidase (EC 1.4.3.21, 1.4.3.22, 1.4.3.4, 1.4.3.6), encoded by NHGGOKFI_00294. Rhea 25265, 25266; KEGG R02613; MetaNetX MNXR102461.
- H2O + O2 + Tyramine → 4-Hydroxyphenylacetaldehyde + Hydrogen peroxide + Ammonium in the periplasm. Tyramine:oxygen oxidoreductase(deaminating)(flavin-containing) (periplasm) (EC 1.4.3.21, 1.4.3.22, 1.4.3.4, 1.4.9.2, 1.4.99.4), encoded by NHGGOKFI_00294. Rhea 30591, 30592; KEGG R02382; MetaNetX MNXR104996.
- H2O + 2 H+ + (-)-Ureidoglycolate → CO2 + Glyoxylate + 2 Ammonium in the cytosol. Ureidoglycolate hydrolase (EC 3.5.1.116, 3.5.3.19), encoded by NHGGOKFI_04422. Rhea 19809, 19810; KEGG R00469; MetaNetX MNXR105091.
- ATP + Bicarbonate + Urea ⇌ ADP + Allophanate + H+ + Phosphate in the cytosol. Urea carboxylase (EC 6.3.4.6), encoded by NHGGOKFI_00335 or NHGGOKFI_01008. Rhea 20896, 20897; KEGG R00774; MetaNetX MNXR105149.
- Allophanate + H2O + 3 H+ → 2 CO2 + 2 Ammonium in the cytosol. Allophanate hydrolase (EC 3.5.1.54), encoded by NHGGOKFI_00335 or NHGGOKFI_01009 or (NHGGOKFI_01008 and NHGGOKFI_01009). Rhea 19029, 19030; KEGG R00005; MetaNetX MNXR95786.

Genes: NHGGOKFI_00294, NHGGOKFI_04412, NHGGOKFI_00335, NHGGOKFI_01009, NHGGOKFI_01008, NHGGOKFI_01519, NHGGOKFI_04080, NHGGOKFI_03963, NHGGOKFI_00816, NHGGOKFI_01646, NHGGOKFI_01647, NHGGOKFI_03587, NHGGOKFI_02064, NHGGOKFI_04422